ArabidopsisCoreModel_any_kinetic (ankueken/network_reduction_by_balanced_complexes): sucrose degradation
Organism: Arabidopsis thaliana
6 reactions and 10 genes.

reaction | equation | compartment | EC | gene rule | PMID
SucS_c_f: Suc synthase | Uridine diphosphate + Sucrose → UDP-Glucose + Fructose | cytosol | 2.4.1.13 | 4* (SUS1 [AT5G20830] or SUS2 [AT5G49190] or SUS4 [AT3G43190]) | -
FrcK_c_f: Fructokinase | ATP + Fructose → ADP + H+, proton + Fructose 6-phosphate | cytosol | 2.7.1.4 | FLN1 [AT3G54090] or HXK2 [AT2G19860] or AT2G31390 or AT3G59480 | -
FrcK_c_b: Fructokinase | ADP + H+, proton + Fructose 6-phosphate → ATP + Fructose | cytosol | 2.7.1.4 | FLN1 [AT3G54090] or HXK2 [AT2G19860] or AT2G31390 or AT3G59480 | -
SucS_c_b: Suc synthase | UDP-Glucose + Fructose → Uridine diphosphate + Sucrose | cytosol | 2.4.1.13 | 4* (SUS1 [AT5G20830] or SUS2 [AT5G49190] or SUS4 [AT3G43190]) | -
FrcFD_c_f: Fructofuranosidase | H2O, water + Sucrose → Glucose + Fructose | cytosol | 3.2.1.26 | CINV1 [AT1G35580] or CINV2 [AT4G09510] | -
FrcFD_c_b: Fructofuranosidase | Glucose + Fructose → H2O, water + Sucrose | cytosol | 3.2.1.26 | CINV1 [AT1G35580] or CINV2 [AT4G09510] | -

Genes: 4*, SUS1, SUS2, SUS4, CINV1, CINV2, FLN1, HXK2, AT2G31390, AT3G59480